One subsystem of EMBL GEMs Enterococcus pallens ATCC BAA 351, a genome-scale metabolic model of Enterococcus pallens ATCC BAA 351: 15 reactions and 11 genes.
The model file names no subsystems; reactions are grouped by the subsystem or pathway that their identifiers have in BiGG, VMH, KEGG or MetaCyc, so a group may be only a fragment of its pathway.

- ATP [cytosol] + H2O [cytosol] + Calcium [extracellular space] => ADP [cytosol] + Calcium [cytosol] + H+ [cytosol] + Phosphate [cytosol]. Calcium transport via ABC system (EC 3.6.3.8), encoded by WP_010755760.1.
- Glycerol 3-phosphate + Ubiquinone-8 => Dihydroxyacetone phosphate + Ubiquinol-8 in the cytosol. Glycerol-3-phosphate dehydrogenase (ubiquinone-8), encoded by WP_010759880.1.
- Ubiquinone-8 [cytosol] + D-Glucose [periplasm] + H2O [periplasm] => Ubiquinol-8 [cytosol] + D-Gluconate [periplasm] + H+ [periplasm]. Glucose dehydrogenase (ubiquinone-8 as acceptor) (periplasm), encoded by WP_010755264.1.
- H+ + NADPH + Ubiquinone-8 => NADP+ + Ubiquinol-8 in the cytosol. NADPH Quinone Reductase (Ubiquinone-8), encoded by WP_010757570.1 or WP_010759832.1.
- H+ + NADPH + Oxidized thioredoxin => NADP+ + Reduced thioredoxin in the cytosol. Thioredoxin reductase (NADPH) (EC 1.8.1.9), encoded by WP_010755353.1 or WP_010756179.1 or WP_010758589.1 or WP_010758590.1 or WP_010759944.1.
- Ubiquinol-8 [cytosol] + Trithionate [extracellular space] => 4 H+ [cytosol] + Ubiquinone-8 [cytosol] + Sulfite [extracellular space] + Thiosulfate [extracellular space]. Trithionate Reductase, no gene assigned.
- L-Carnitine + Crotonobetainyl-CoA <=> L-Carnitinyl-CoA + Crotonobetaine in the cytosol. Crotonobetainyl-CoA: carnitine CoA transferase (EC 2.8.3.21), encoded by WP_010755521.1.
- L-Carnitinyl-CoA <=> Crotonobetainyl-CoA + H2O in the cytosol. Carnityl-CoA dehydratse (EC 4.2.1.149), no gene assigned.
- Glycerol 3-phosphate + Menaquinone 8 => Dihydroxyacetone phosphate + Menaquinol 8 in the cytosol. Glycerol-3-phosphate dehydrogenase (menaquinone-8), encoded by WP_010759880.1.
- Menaquinol 8 [cytosol] + 2 H+ [periplasm] + Thiosulfate [periplasm] => 2 H+ [cytosol] + Menaquinone 8 [cytosol] + Hydrogen sulfide [periplasm] + Sulfite [periplasm]. Thiosulfate Dehydrogenase menaquinone 8  periplasm, no gene assigned.
- H+ + Menaquinone 8 + NADPH => Menaquinol 8 + NADP+ in the cytosol. NADPH Quinone Reductase (Menaquinone-8), encoded by WP_010757570.1.
- Menaquinol 8 [cytosol] + Trithionate [periplasm] => 4 H+ [cytosol] + Menaquinone 8 [cytosol] + Sulfite [periplasm] + Thiosulfate [periplasm]. Trithionate Reductase, no gene assigned.
- 2-Demethylmenaquinone 8 + Glycerol 3-phosphate => 2-Demethylmenaquinol 8 + Dihydroxyacetone phosphate in the cytosol. Glycerol-3-phosphate dehydrogenase (demethylmenaquinone-8) (EC 1.1.99.5), encoded by WP_010759880.1.
- 2-Demethylmenaquinol 8 [cytosol] + H+ [extracellular space] + Trimethylamine N-oxide [extracellular space] => 2-Demethylmenaquinone 8 [cytosol] + H2O [extracellular space] + Trimethylamine [extracellular space]. Trimethylamine N-oxide reductase (demethylmenaquinol 8), no gene assigned.
- 2-Demethylmenaquinone 8 + H+ + NADPH => 2-Demethylmenaquinol 8 + NADP+ in the cytosol. NADPH Quinone Reductase (2-Demethylmenaquinone-8), encoded by WP_010757570.1.

Subsystem: Oxidative Phosphorylation